AGORA2 Blautia torques ERR1022325: Pyruvate metabolism
Organism: Blautia torques ERR1022325
17 reactions and 20 genes.

reaction | equation | compartment | EC | gene rule | PMID
acetaldehyde dehydrogenase (acetylating) | Acetaldehyde + Coenzyme A + Nicotinamide adenine dinucleotide <=> Acetyl-CoA + proton + Nicotinamide adenine dinucleotide - reduced | cytosol | 1.2.1.10 | ERR1022325.contigs.RAST.CDS.2117 | -
Acetyl-CoA:carbon-dioxide ligase (ADP-forming) | Acetyl-CoA + Carboxybiotin-carboxyl-carrier protein => Holocarboxylase (biotin covalent bound to Lys residue of apoC) + Malonyl-CoA | cytosol | 6.4.1.2 | ERR1022325.contigs.RAST.CDS.2217 and (ERR1022325.contigs.RAST.CDS.2217 or ERR1022325.contigs.RAST.CDS.2189) | -
Pyruvate-flavodoxin oxidoreductase (EC 1.2.7.-) | Acetyl-CoA + Carbon dioxide + Reduced ferredoxin <=> Coenzyme A + Oxidized ferredoxin + proton + Pyruvate | cytosol | 1.2.7.1 | ERR1022325.contigs.RAST.CDS.1543 | -
D-Lactate Dehydrogenase | D-lactate + Nicotinamide adenine dinucleotide <=> proton + Nicotinamide adenine dinucleotide - reduced + Pyruvate | cytosol | 1.1.1.28 | - | -
pyruvate formate lyase | Coenzyme A + Pyruvate => Acetyl-CoA + Formate | cytosol | 2.3.1.54 | (ERR1022325.contigs.RAST.CDS.1736 or ERR1022325.contigs.RAST.CDS.1848) or (ERR1022325.contigs.RAST.CDS.1847 or ERR1022325.contigs.RAST.CDS.1735) | -
phosphotransacetylase | Acetyl-CoA + hydrogenphosphate <=> Acetyl phosphate + Coenzyme A | cytosol | 2.3.1.8 | ERR1022325.contigs.RAST.CDS.1342 | -
acetate kinase | Acetate + ATP <=> Acetyl phosphate + ADP | cytosol | 2.7.2.1 | ERR1022325.contigs.RAST.CDS.1343 | -
acylphosphatase (2) | Acetyl phosphate + Water => Acetate + proton + hydrogenphosphate | cytosol | 3.6.1.7 | ERR1022325.contigs.RAST.CDS.39 | -
alcohol dehydrogenase (glycerol) | D-Glyceraldehyde + proton + Nicotinamide adenine dinucleotide - reduced <=> Glycerol + Nicotinamide adenine dinucleotide | cytosol | 1.1.1.1 | ERR1022325.contigs.RAST.CDS.708 or ERR1022325.contigs.RAST.CDS.131 or ERR1022325.contigs.RAST.CDS.2117 | -
alcohol dehydrogenase (butanol) | butanol + Nicotinamide adenine dinucleotide <=> Butanal + proton + Nicotinamide adenine dinucleotide - reduced | cytosol | 1.1.1.- | ERR1022325.contigs.RAST.CDS.326 and unknown gene | -
L-Lactate dehydrogenase, irreversible | 2 Ferricytochrome c + L-lactate => 2 Ferrocytochrome C + 2 proton + Pyruvate | cytosol | - | ERR1022325.contigs.RAST.CDS.2377 | -
L-Lactate dehydrogenase (ubiquinone) | L-lactate + Ubiquinone-8 => Pyruvate + Ubiquinol-8 | cytosol | 1.1.2.3 | ERR1022325.contigs.RAST.CDS.2377 | -
L-Lactate dehydrogenase (menaquinone) | L-lactate + Menaquinone 8 => Menaquinol 8 + Pyruvate | cytosol | 1.1.2.3 | ERR1022325.contigs.RAST.CDS.2377 | -
Malic Enzyme (NADP) | L-malate + Nicotinamide adenine dinucleotide phosphate => Carbon dioxide + Nicotinamide adenine dinucleotide phosphate - reduced + Pyruvate | cytosol | 1.1.1.40 | ERR1022325.contigs.RAST.CDS.1360 | -
Methylglyoxal Synthase | Dihydroxyacetone phosphate => methylglyoxal + hydrogenphosphate | cytosol | 4.2.3.3 | ERR1022325.contigs.RAST.CDS.2306 or ERR1022325.contigs.RAST.CDS.1454 | -
Lactoylglutathione Lyase | Reduced glutathione + methylglyoxal => (R)-S-lactoylglutathionate(1-) | cytosol | 4.4.1.5 | ERR1022325.contigs.RAST.CDS.1683 | -
Hydroxyacylglutathione Hydrolase | Water + (R)-S-lactoylglutathionate(1-) => Reduced glutathione + proton + D-lactate | cytosol | 3.1.2.6 | ERR1022325.contigs.RAST.CDS.2481 | -

Genes: ERR1022325.contigs.RAST.CDS.2117, ERR1022325.contigs.RAST.CDS.2217, ERR1022325.contigs.RAST.CDS.2189, ERR1022325.contigs.RAST.CDS.1343, ERR1022325.contigs.RAST.CDS.39, ERR1022325.contigs.RAST.CDS.708, ERR1022325.contigs.RAST.CDS.131, ERR1022325.contigs.RAST.CDS.326, ERR1022325.contigs.RAST.CDS.2481, ERR1022325.contigs.RAST.CDS.1683, ERR1022325.contigs.RAST.CDS.2377, ERR1022325.contigs.RAST.CDS.1360, ERR1022325.contigs.RAST.CDS.2306, ERR1022325.contigs.RAST.CDS.1454, ERR1022325.contigs.RAST.CDS.1736, ERR1022325.contigs.RAST.CDS.1848, ERR1022325.contigs.RAST.CDS.1847, ERR1022325.contigs.RAST.CDS.1735, ERR1022325.contigs.RAST.CDS.1543, ERR1022325.contigs.RAST.CDS.1342